ST_LMG18311 (SizheQiu/DLTKcat): Cysteine Metabolism
Organism: an organism or community that the file does not name
3 reactions and 4 genes.
The model file names no subsystems; reactions are grouped by the subsystem or pathway that their identifiers have in BiGG, VMH, KEGG or MetaCyc, so a group may be only a fragment of its pathway.

- Acetyl-CoA + L-Serine <=> O-Acetyl-L-serine + Coenzyme A in the cytosol. serine O acetyltransferase (EC 2.3.1.30), encoded by stu0083 and stu0848.
- O-Acetyl-L-serine + Hydrogen sulfide => Acetate + L-Cysteine + proton in the cytosol. cysteine synthase (EC 2.5.1.47, 2.5.1.65), encoded by stu0846 or stu0366.
- O-Acetyl-L-serine + Thiosulfate => Acetate + S Sulfo L cysteine in the cytosol. O acetyl L serine sulfhydrylase (EC 2.5.1.47), encoded by stu0846 or stu0366.

Genes: stu0846, stu0366, stu0083, stu0848